One subsystem of AGORA2 Bacillus subtilis subsp subtilis str SMY, a genome-scale metabolic model of Bacillus subtilis subsp subtilis str SMY, version 2.01: 10 reactions and 12 genes.

1. glutamate-1-semialdehyde aminotransferase, EC 5.4.3.8
   L-Glutamate 1-semialdehyde <=> 5-Amino-4-oxopentanoate  (cytosol)
   Genes: SMY_RS04880 or SMY_RS15340
   MetaNetX MNXR2422

2. Porphobilinogen Synthase, EC 4.2.1.24
   2 5-Amino-4-oxopentanoate => 2 H2O + H+ + Porphobilinogen  (cytosol)
   Genes: SMY_RS15345
   Rhea 24067; KEGG R00036; MetaNetX MNXR103095

3. Hydroxymethylbilane Synthase, EC 2.5.1.61, 4.3.1.8
   H2O + 4 Porphobilinogen => Hydroxymethylbilane + 4 Ammonium  (cytosol)
   Genes: SMY_RS15355
   Rhea 13188; KEGG R00084; MetaNetX MNXR100658

4. Uroporphyrinogen-Iii Synthase, EC 4.2.1.75
   Hydroxymethylbilane => H2O + Uroporphyrinogen III  (cytosol)
   Genes: SMY_RS15350 or SMY_RS01930
   KEGG R03165; MetaNetX MNXR105139

5. Uroporphyrinogen Decarboxylase (Uroporphyrinogen Iii), EC 4.1.1.37
   4 H+ + Uroporphyrinogen III => 4 CO2 + Coproporphyrinogen III  (cytosol)
   Genes: SMY_RS05715
   KEGG R03197; MetaNetX MNXR105140

6. Coproporphyrinogen Oxidase (O2 Required), EC 1.3.3.3
   Coproporphyrinogen III + 2 H+ + O2 => 2 CO2 + 2 H2O + Protoporphyrinogen IX  (cytosol)
   Genes: SMY_RS23345
   Rhea 18260; KEGG R03220; MetaNetX MNXR96880

7. protoporphyrin hydrolase, EC 1.3.3.4
   3 O2 + 2 Protoporphyrinogen IX => 6 H2O + 2 Protoporphyrin  (cytosol)
   Genes: SMY_RS05725
   MetaNetX MNXR69777

8. Ferrochelatase, Cytosol
   Fe2+ + Protoporphyrin => 2 H+ + Protoheme  (cytosol)
   Genes: SMY_RS05720
   MetaNetX MNXR70157

9. Heme O synthase, EC 2.5.1.-
   Farnesyl diphosphate + H2O + Protoheme => Heme O + Diphosphate  (cytosol)
   Genes: SMY_RS08310 or SMY_RS06765
   MetaNetX MNXR83103

10. uroporphyrinogen decarboxylase (uroporphyrinogen I), EC 4.1.1.37
   UroporphyrinogenI + 4 H+ => 4 CO2 + Coproporphyrinogen I  (cytosol)
   Genes: SMY_RS05715
   MetaNetX MNXR5289

Genes: SMY_RS23345, SMY_RS05720, SMY_RS04880, SMY_RS15340, SMY_RS08310, SMY_RS06765, SMY_RS15355, SMY_RS15345, SMY_RS05725, SMY_RS15350, SMY_RS01930, SMY_RS05715

Subsystem: Heme synthesis